# Cysteine and methionine metabolism - Desulfovibrio sp. 86
KEGG pathway delf00270
Organism: Desulfovibrio sp. 86 (Prokaryotes > Bacteria > Thermodesulfobacteriota > Desulfovibrio)
Derived from the reference map by orthology, which does not show that the pathway is active here.
Only part of this genome's gene assignments is listed here.
Class: Metabolism > Amino acid metabolism

Cysteine biosynthesis, serine => cysteine (module M00021, complete in this genome):
1) L-Serine <=> O-Acetyl-L-serine. L-Serine + Acetyl-CoA <=> O-Acetyl-L-serine + CoA (R00586, EC 2.3.1.30). Catalysed by serine O-acetyltransferase: srpH (DESU86_1925).
2) O-Acetyl-L-serine + Hydrogen sulfide => L-Cysteine. O-Acetyl-L-serine + Hydrogen sulfide <=> L-Cysteine + Acetate (R00897, EC 2.5.1.47). Catalysed by cysteine synthase: cysK (DESU86_1517).

Methionine degradation (module M00035, partly present):
1) L-Methionine => S-Adenosyl-L-methionine. Orthophosphate + Diphosphate + S-Adenosyl-L-methionine <=> ATP + L-Methionine + H2O (R00177, EC 2.5.1.6). Catalysed by S-adenosylmethionine synthetase: metK (DESU86_1532).
2) S-Adenosyl-L-methionine => S-Adenosyl-L-homocysteine. Reaction R04858.
3) S-Adenosyl-L-homocysteine => L-Homocysteine. S-Adenosyl-L-homocysteine + H2O <=> Adenosine + L-Homocysteine (R00192, EC 3.13.2.1). Catalysed by adenosylhomocysteinase: ahcY (DESU86_1593).
4) L-Serine + L-Homocysteine => L-Cystathionine. Reaction R01290.

Further reactions:
* 5'-Methylthioadenosine => S-Methyl-5-thio-D-ribose 1-phosphate. 5'-Methylthioadenosine + Orthophosphate <=> Adenine + S-Methyl-5-thio-D-ribose 1-phosphate (R01402, EC 2.4.2.28). Catalysed by 5'-methylthioadenosine phosphorylase: mtnP (DESU86_0201).
* S-Methyl-5-thio-D-ribose 1-phosphate <=> S-Methyl-5-thio-D-ribulose 1-phosphate (R04420, EC 5.3.1.23). Catalysed by methylthioribose-1-phosphate isomerase: mtnA (DESU86_1711).
* L-Aspartate => 4-Phospho-L-aspartate. ATP + L-Aspartate <=> ADP + 4-Phospho-L-aspartate (R00480, EC 2.7.2.4). Catalysed by aspartate kinase: DESU86_0056.
* 4-Phospho-L-aspartate => L-Aspartate 4-semialdehyde. L-Aspartate 4-semialdehyde + Orthophosphate + NADP+ <=> 4-Phospho-L-aspartate + NADPH + H+ (R02291, EC 1.2.1.11). Catalysed by aspartate-semialdehyde dehydrogenase: asd (DESU86_1862).
* L-Homoserine <=> O-Succinyl-L-homoserine. Succinyl-CoA + L-Homoserine <=> CoA + O-Succinyl-L-homoserine (R01777, EC 2.3.1.46). Catalysed by homoserine O-succinyltransferase/O-acetyltransferase: metAA (DESU86_0233).
* L-Homocysteine => L-Methionine. 5-Methyltetrahydropteroyltri-L-glutamate + L-Homocysteine <=> Tetrahydropteroyltri-L-glutamate + L-Methionine (R04405, EC 2.1.1.14). Catalysed by 5-methyltetrahydropteroyltriglutamate--homocysteine methyltransferase: metE (DESU86_1473).
* 5'-Methylthioadenosine => 5'-S-Methyl-5'-thioinosine. 5'-Methylthioadenosine + H2O <=> 5'-S-Methyl-5'-thioinosine + Ammonia (R09660, EC 3.5.4.31). Catalysed by 5-methylthioadenosine/S-adenosylhomocysteine deaminase: mtaD (DESU86_1005).
* S-Inosyl-L-homocysteine => S-Adenosyl-L-homocysteine. S-Adenosyl-L-homocysteine + H2O <=> S-Inosyl-L-homocysteine + Ammonia (R00193, EC 3.5.4.28). Catalysed by 5-methylthioadenosine/S-adenosylhomocysteine deaminase: mtaD.
* L-Homoserine => O-Acetyl-L-homoserine. Acetyl-CoA + L-Homoserine <=> CoA + O-Acetyl-L-homoserine (R01776, EC 2.3.1.31). Catalysed by homoserine O-succinyltransferase/O-acetyltransferase: metAA.
* 3-Sulfino-L-alanine => 3-Sulfinylpyruvate. 3-Sulfino-L-alanine + 2-Oxoglutarate <=> 3-Sulfinylpyruvate + L-Glutamate (R02619, EC 2.6.1.1). Catalysed by aspartate aminotransferase: aspC (DESU86_1404).
* L-Cysteine <=> Mercaptopyruvate. L-Cysteine + 2-Oxoglutarate <=> Mercaptopyruvate + Glutamate (R00896, EC 2.6.1.1). Catalysed by aspartate aminotransferase: aspC.
* L-Cysteate <=> 3-Sulfopyruvate. L-Cysteate + 2-Oxoglutarate <=> 3-Sulfopyruvate + L-Glutamate (R02433, EC 2.6.1.1). Catalysed by aspartate aminotransferase: aspC.
* L-Cysteine <=> D-Cysteine (R00903, EC 5.1.1.10). Catalysed by amino-acid racemase: ygeA (DESU86_2023).
* O-Phospho-L-serine => L-Cysteine. O-Phospho-L-serine + Hydrogen sulfide <=> L-Cysteine + Orthophosphate (R07274, EC 2.5.1.47). Catalysed by cysteine synthase: cysK.
* (2R)-3-Sulfolactate <=> 3-Sulfopyruvate. (2R)-3-Sulfolactate + NADP+ <=> 3-Sulfopyruvate + NADPH + H+ (R07137, EC 1.1.1.338). Catalysed by (2R)-3-sulfolactate dehydrogenase (NADP+): comC (DESU86_0209).
* (2R)-3-Sulfolactate => HSO3- + Pyruvate. (2R)-3-Sulfolactate <=> Pyruvate + HSO3- (R07633, EC 4.4.1.24). Catalysed by (2R)-sulfolactate sulfo-lyase subunit alpha: suyA (DESU86_1648); (2R)-sulfolactate sulfo-lyase subunit beta: suyB (DESU86_1647).

Modules complete in this genome:
* Cysteine biosynthesis, serine => cysteine (M00021)
